# Phosphatidylcholine Biosynthesis PC(22:5(7Z,10Z,13Z,16Z,19Z)/16:0) (SMP0131261, PW132929)

Organism: Mus musculus
Category: Metabolite Pathway / Metabolic
Propagated by homology from PW015814

## Description
Phosphatidylcholines (PC) are a class of phospholipids that incorporate a phosphocholine headgroup into a diacylglycerol backbone. They are the most abundant phospholipid in eukaryotic cell membranes and has both structural and signalling roles. In eukaryotes, there exist two phosphatidylcholine biosynthesis pathways: the Kennedy pathway and the methylation pathway. The Kennedy pathway begins with the direct phosphorylation of free choline into phosphocholine followed by conversion into CDP-choline and subsequently phosphatidylcholine. It is the major synthesis route in animals. The methylation pathway involves the 3 successive methylations of phosphatidylethanolamine to form phosphatidylcholine. The first reaction of the Kennedy pathway involves the cytosol-localized enzyme choline/ethanolamine kinase catalyzing the conversion of choline into phosphocholine. Second, choline-phosphate cytidylyltransferase, localized to the endoplasmic reticulum membrane, catalyzes the conversion of phosphocholine to CDP-choline. Last, choline/ethanolaminephosphotransferase catalyzes phosphatidylcholine biosynthesis from CDP-choline. It requires either magnesium or manganese ions as cofactors. A parallel Kennedy pathway forms phosphatidylethanolamine from ethanolamine - the only difference being a different enzyme, ethanolamine-phosphate cytidylyltransferase, catalyzing the second step. Phosphatidylethanolamine is also synthesized from phosphatidylserine in the mitochondrial membrane by phosphatidylserine decarboxylase. Phosphatidylethanolamine funnels into the methylation pathway in which phosphatidylethanolamine N-methyltransferase (PEMT) then catalyzes three sequential N-methylation steps to convert phosphatidylethanolamine to phosphatidylcholine. PEMT uses S-adenosyl-L-methionine as a methyl donor.

## Proteins
Ethanolamine-phosphate cytidylyltransferase (Pcyt2, Q922E4); Phosphatidylethanolamine N-methyltransferase (Pemt, Q61907); Phosphatidylethanolamine N-methyltransferase (Pemt, Q8R0I1); Choline-phosphate cytidylyltransferase; Choline/ethanolamine kinase; Choline/EthanolaminePhosphoTransferase

## Genes in the diagram
Chka, Cept1

## Metabolites
Adenosine diphosphate; Adenosine triphosphate; Carbon dioxide; CDP-Choline; CDP-ethanolamine; Choline; Cytidine monophosphate; Cytidine triphosphate; DG(22:5(7Z,10Z,13Z,16Z,19Z)/16:0/0:0); Ethanolamine; Hydrogen Ion; O-Phosphoethanolamine; PC(22:5(7Z,10Z,13Z,16Z,19Z)/16:0); PE(22:5(7Z,10Z,13Z,16Z,19Z)/16:0); PE-NMe(22:5(7Z,10Z,13Z,16Z,19Z)/16:0); PE-NMe2(22:5(7Z,10Z,13Z,16Z,19Z)/16:0); Phosphorylcholine; PS(22:5(7Z,10Z,13Z,16Z,19Z)/16:0); Pyrophosphate; S-Adenosylhomocysteine; S-Adenosylmethionine

## Reactions among these elements
1. Ethanolamine + Adenosine triphosphate => O-Phosphoethanolamine + Adenosine diphosphate + Hydrogen Ion; catalysed by Choline/ethanolamine kinase (Chka)
2. Cytidine triphosphate + O-Phosphoethanolamine => Pyrophosphate + CDP-ethanolamine; catalysed by Ethanolamine-phosphate cytidylyltransferase (Pcyt2)
3. CDP-ethanolamine + DG(22:5(7Z,10Z,13Z,16Z,19Z)/16:0/0:0) => Cytidine monophosphate + PE(22:5(7Z,10Z,13Z,16Z,19Z)/16:0); catalysed by Choline/ethanolaminephosphotransferase
4. S-Adenosylmethionine + PE(22:5(7Z,10Z,13Z,16Z,19Z)/16:0) => S-Adenosylhomocysteine + PE-NMe(22:5(7Z,10Z,13Z,16Z,19Z)/16:0); catalysed by Phosphatidylethanolamine N-methyltransferase
5. PE-NMe(22:5(7Z,10Z,13Z,16Z,19Z)/16:0) + S-Adenosylmethionine => PE-NMe2(22:5(7Z,10Z,13Z,16Z,19Z)/16:0) + S-Adenosylhomocysteine; catalysed by Phosphatidylethanolamine N-methyltransferase
6. S-Adenosylmethionine + PE-NMe2(22:5(7Z,10Z,13Z,16Z,19Z)/16:0) => S-Adenosylhomocysteine + PC(22:5(7Z,10Z,13Z,16Z,19Z)/16:0); catalysed by Phosphatidylethanolamine N-methyltransferase
7. Choline + Adenosine triphosphate => Phosphorylcholine + Adenosine diphosphate; catalysed by Choline/ethanolamine kinase (Chka)
8. Phosphorylcholine + Cytidine triphosphate + Hydrogen Ion => CDP-Choline + Pyrophosphate; catalysed by Choline-phosphate cytidylyltransferase (Pcyt1a)
9. CDP-Choline + DG(22:5(7Z,10Z,13Z,16Z,19Z)/16:0/0:0) => Cytidine monophosphate + Hydrogen Ion + PC(22:5(7Z,10Z,13Z,16Z,19Z)/16:0); catalysed by Choline/ethanolaminephosphotransferase
10. PS(22:5(7Z,10Z,13Z,16Z,19Z)/16:0) => PE(22:5(7Z,10Z,13Z,16Z,19Z)/16:0) + Carbon dioxide; catalysed by Phosphatidylserine decarboxylase

## References
PMID 8307580, PMID 7918629, PMID 9148929, PMID 15489334, PMID 21183079, PMID 9714798, PMID 10706593, PMID 19468303